(95) Transporter- Amino acid via ABC in an organism or community that the file does not name
Subsystem of bacc_sp_cf (Porthmeus/MeMoMe), a genome-scale metabolic model of an organism or community that the file does not name. It holds 18 reactions.

1. L-Valine-ABC transport (rxn05168), EC 3.6.3.22
   H+ [cytosol] + ADP [cytosol] + Phosphate [cytosol] + L-Valine [cytosol] → ATP [cytosol] + H2O [cytosol] + L-Valine [extracellular space]

2. L-Isoleucine-ABC transport (rxn05179), EC 3.6.3.22
   H+ [cytosol] + ADP [cytosol] + Phosphate [cytosol] + L-Isoleucine [cytosol] → ATP [cytosol] + H2O [cytosol] + L-Isoleucine [extracellular space]

3. L-Leucine-ABC transport (rxn05161), EC 3.6.3.22
   H+ [cytosol] + ADP [cytosol] + Phosphate [cytosol] + L-Leucine [cytosol] → ATP [cytosol] + H2O [cytosol] + L-Leucine [extracellular space]

4. L-Arginine-ABC transport (rxn05154), EC 3.6.3.21, 3.A.1.3.-
   H+ [cytosol] + ADP [cytosol] + L-Arginine [cytosol] + Phosphate [cytosol] → ATP [cytosol] + H2O [cytosol] + L-Arginine [extracellular space]

5. L-Histidine-ABC transport (rxn05164), EC 3.6.3.21
   H+ [cytosol] + ADP [cytosol] + Phosphate [cytosol] + L-Histidine [cytosol] → ATP [cytosol] + H2O [cytosol] + L-Histidine [extracellular space]

6. L-Threonine-ABC transport (rxn05169), EC 3.6.3.21
   L-Threonine [cytosol] + H+ [cytosol] + ADP [cytosol] + Phosphate [cytosol] → ATP [cytosol] + H2O [cytosol] + L-Threonine [extracellular space]

7. Glutamine-ABC transport (rxn05196)
   H+ [cytosol] + ADP [cytosol] + Phosphate [cytosol] + Glutamine [cytosol] → ATP [cytosol] + H2O [cytosol] + Glutamine [extracellular space]

8. L-Glutamine-ABC transport (rxn05155), EC 3.6.3.21, 7.4.2.1
   H+ [cytosol] + ADP [cytosol] + Phosphate [cytosol] + L-Glutamine [cytosol] → ATP [cytosol] + H2O [cytosol] + L-Glutamine [extracellular space]

9. Cysteine uptake (rxn05237), EC 3.6.3.21
   H+ [cytosol] + ADP [cytosol] + Phosphate [cytosol] + L-Cysteine [cytosol] → ATP [cytosol] + H2O [cytosol] + L-Cysteine [extracellular space]

10. L-Aspartate-ABC transport (rxn05152), EC 3.6.3.21
   H+ [cytosol] + ADP [cytosol] + Phosphate [cytosol] + L-Aspartate [cytosol] → ATP [cytosol] + H2O [cytosol] + L-Aspartate [extracellular space]

11. L-asparagine transport via ABC system (rxn10144), EC 3.6.3.21
   H+ [cytosol] + ADP [cytosol] + Phosphate [cytosol] + L-Asparagine [cytosol] → ATP [cytosol] + H2O [cytosol] + L-Asparagine [extracellular space]

12. L-Lysine-ABC transport (rxn05151), EC 3.6.3.21
   H+ [cytosol] + ADP [cytosol] + Phosphate [cytosol] + L-Lysine [cytosol] → ATP [cytosol] + H2O [cytosol] + L-Lysine [extracellular space]

13. glycine transport via ABC system (rxn10862), EC 3.6.3.21
   Glycine [cytosol] + H+ [cytosol] + ADP [cytosol] + Phosphate [cytosol] → ATP [cytosol] + H2O [cytosol] + Glycine [extracellular space]

14. L-alanine transport via ABC system (rxn10170), EC 3.6.3.22
   ATP [cytosol] + H2O [cytosol] + L-Alanine [extracellular space] → H+ [cytosol] + ADP [cytosol] + L-Alanine [cytosol] + Phosphate [cytosol]

15. L-Proline-ABC transport (rxn05165), EC 3.6.3.22
   H+ [cytosol] + ADP [cytosol] + Phosphate [cytosol] + L-Proline [cytosol] → ATP [cytosol] + H2O [cytosol] + L-Proline [extracellular space]

16. L-Methionine ABC transport (rxn05219), EC 3.6.3.22
   H+ [cytosol] + ADP [cytosol] + L-Methionine [cytosol] + Phosphate [cytosol] → ATP [cytosol] + H2O [cytosol] + L-Methionine [extracellular space]

17. D-Methionine-ABC transport (rxn05183), EC 7.4.2.j
   H+ [cytosol] + ADP [cytosol] + Phosphate [cytosol] + D-Methionine [cytosol] → ATP [cytosol] + H2O [cytosol] + D-Methionine [extracellular space]

18. D-Aspartate-ABC transport (rxn05178)
   H+ [cytosol] + ADP [cytosol] + Phosphate [cytosol] + D-Aspartate [cytosol] → ATP [cytosol] + H2O [cytosol] + D-Aspartate [extracellular space]